menaquinol-9 biosynthesis in an organism or community that the file does not name
Subsystem of Fischerella-sp-NIES-3754 (paromita98/RECONSTRUCTION-OF-GENOME-SCALE-METABOLIC-MODEL), a genome-scale metabolic model of an organism or community that the file does not name. It holds 3 reactions.

reaction | equation | compartment | EC | gene rule | PMID
rxn04674_c0: rxn04674 | S-Adenosyl-L-methionine + Demethylphylloquinone => H+ + S-Adenosyl-homocysteine + Vitamin K1 | cytosol | 2.1.1.163 | - | -
rxn08130_c0: S-adenosylmethione:2-demthylmenaquinole methyltransferase (menaquinone 8) | S-Adenosyl-L-methionine + 2-Demethylmenaquinol 8 => H+ + S-Adenosyl-homocysteine + Menaquinol 8 | cytosol | 2.1.1.163 | - | -
rxn25456_c0: RXN-9220 | S-Adenosyl-L-methionine + 2-[(2E,6E,10E,14E,18E)-3,7,11,15,19,23-hexamethyltetracosa-2,6,10,14,18,22-hexaen-1-yl]naphthalene-1,4-diol => H+ + S-Adenosyl-homocysteine + Menaquinol6 | cytosol | 2.1.1.163 | - | -